One subsystem of ecoli_k12-draft (kshitijtandon/fisabio-gapseq-workshop), a genome-scale metabolic model of an organism or community that the file does not name: 5 reactions and 8 genes.

- H+ + H2CO3 <-> H2O + CO2 in the cytosol. carbonate hydro-lyase (carbon-dioxide-forming) (EC 4.2.1.1), encoded by (NP_414668.1 or NP_414873.1) and NP_416779.2 and NP_416780.1 and NP_416785.1 and NP_416789.2.
- H+ + H2CO3 + Cyanate -> CO2 + Carbamate in the cytosol. Cyanate C-N-lyase (EC 4.2.1.104), encoded by NP_414874.1.
- 2 H+ + Carbamate <-> CO2 + NH3 in the cytosol. carbamate hydro-lyase (EC 3.5.1.110), encoded by NP_414874.1 or NP_415531.2.
- H2O + Cyanate -> Carbamate in the cytosol. carbamate hydro-lyase (EC 4.2.1.104), encoded by NP_414874.1.
- 3 H+ + H2CO3 + Cyanate -> 2 CO2 + NH3 in the cytosol. cyanate C-N-lyase (EC 4.2.1.104), encoded by NP_414874.1.

Subsystem: cyanate degradation